One subsystem of Arnold2014_fum2_Cold_Loopless_Cyclic (HAHerrmann/FluxSamplingCol0Fum2), a genome-scale metabolic model of Arabidopsis thaliana: 3 reactions.

1. Maintenance
   H2O, water + Adenosine triphosphate → Adenosine diphosphate + Orthophosphate + H+, proton  (cytosol)

2. Maintenance
   H2O, water + Adenosine triphosphate → H+, proton + Orthophosphate + Adenosine diphosphate  (chloroplast)

3. Maintenance
   H2O, water + Adenosine triphosphate → Adenosine diphosphate + H+, proton + Orthophosphate  (mitochondrion) Closed in the default model.

Subsystem: maintenance